One subsystem of Path2Models BMID000000142454, a genome-scale metabolic model of Escherichia coli O44:H18 (strain 042 / EAEC): 3 reactions and 4 genes.
The model assigns no subsystems; reactions are grouped by the KEGG pathway of their KEGG reaction, so a group may be only a fragment of its pathway. Arrows are two-way because the pipeline did not curate directions.

1. 1-hydroxymethylnaphthalene:NAD+ oxidoreductase, EC 1.1.1.1
   H(+) + NADH(2-) + 1-naphthaldehyde <=> (1-naphthyl)methanol + NAD(+)  (intracellular)
   Genes: EC042_0393 or EC042_1294 or EC042_1611 or EC042_3900

2. (2-naphthyl)methanol:NAD+ oxidoreductase, EC 1.1.1.1, 1.1.1.90
   H(+) + NADH(2-) + 2-naphthaldehyde <=> (2-naphthyl)methanol + NAD(+)  (intracellular)
   Genes: EC042_0393 or EC042_1294 or EC042_1611 or EC042_3900

3. salicylaldehyde:NAD+ oxidoreductase, EC 1.2.1.-, 1.2.1.65
   2 H(+) + NADH(2-) + salicylate <=> salicylaldehyde + H2O + NAD(+)  (intracellular)

Subsystem: Naphthalene degradation